One subsystem of 2702.99 (emmamglass/bacterialvaginosis_interactions), a genome-scale metabolic model of Gardnerella vaginalis: 13 reactions and 16 genes.
The model file names no subsystems; reactions are grouped by the subsystem or pathway that their identifiers have in BiGG, VMH, KEGG or MetaCyc, so a group may be only a fragment of its pathway.
The model names genes by KEGG entries, such as phau:PH4a_17015. These are probably homologs, not this organism's own genes.

1. Ribokinase, EC 2.7.1.15
   D-Ribose + ATP <-> ADP + H+ + ribose-5-phosphate  (cytosol)
   Genes: phau:PH4a_17015 or gvh:HMPREF9231_0377

2. 5-phosphoribose pyrophosphorylase, EC 2.7.6.1
   ribose-5-phosphate + ATP <-> PRPP + AMP + H+  (cytosol)
   Genes: gvh:HMPREF9231_0378 or gvh:HMPREF9231_0708

3. 5-phosphoribose isomerase, EC 5.3.1.6
   ribose-5-phosphate <-> D-Ribulose5-phosphate  (cytosol)
   Genes: gvh:HMPREF9231_1170

4. Phosphogluconate Dehydrogenase (Decarboxylating), EC 1.1.1.351, 1.1.1.44
   6-Phospho-D-gluconate + NADP <-> D-Ribulose5-phosphate + NADPH + CO2  (cytosol)
   Genes: snu:SPNA45_01674 or gvg:HMPREF0421_21329

5. Erythrose-4-Phosphate Epimerase, EC 5.1.3.1
   D-Ribulose5-phosphate <-> D-Xylulose5-phosphate  (cytosol)
   Genes: gvh:HMPREF9231_0758

6. D-Xylulose 5-Phosphate D-Glyceraldehyde-3-Phosphate-Lyase (Adding Phosphate; Acetyl-Phosphate-Forming), EC 4.1.2.22, 4.1.2.9
   D-Xylulose5-phosphate + Phosphate -> Glyceraldehyde3-phosphate + H2O + Acetylphosphate  (cytosol)
   Genes: gvg:HMPREF0421_20576

7. Transketolase, EC 2.2.1.1
   D-Xylulose5-phosphate + alpha-D-Ribose 5-phosphate <-> Sedoheptulose7-phosphate + Glyceraldehyde3-phosphate  (cytosol)
   Genes: gva:HMPREF0424_0902 or apv:Apar_0129

8. D-Fructose 6-phosphate:D-glyceraldehyde-3-phosphate glycolaldehyde transferase, EC 2.2.1.1
   D-Xylulose5-phosphate + D-Erythrose4-phosphate <-> Glyceraldehyde3-phosphate + 6-O-phosphonato-beta-D-fructofuranose  (cytosol)
   Genes: gva:HMPREF0424_0902 or apv:Apar_0129

9. Transaldolase, EC 2.2.1.2
   Glyceraldehyde3-phosphate + Sedoheptulose7-phosphate <-> D-fructose-6-phosphate + D-Erythrose4-phosphate  (cytosol)
   Genes: gvg:HMPREF0421_20790

10. Deoxyribokinase, EC 2.7.1.15
   deoxyribose-5-phosphate + ADP + H+ <-> Thyminose + ATP  (cytosol)
   Genes: phau:PH4a_17015 or gvh:HMPREF9231_0377

11. Phosphoglucomutase, EC 5.4.2.2, 5.4.2.7
   Ribose 1-phosphate <-> alpha-D-Ribose 5-phosphate  (cytosol)
   Genes: gva:HMPREF0424_0298 or stur:STURON_00823

12. 6-phosphoglucose dehydrogenase, EC 1.1.1.49
   NADP + beta-D-Glucose 6-phosphate <-> NADPH + H+ + 6-phospho-D-glucono-1-5-lactone  (cytosol)
   Genes: gvg:HMPREF0421_21326

13. 6-Phosphogluconolactonase, EC 3.1.1.31
   6-phospho-D-glucono-1-5-lactone + H2O <-> H+ + 6-Phospho-D-gluconate  (cytosol)
   Genes: gvg:HMPREF0421_21328

Genes: gvh:HMPREF9231_0378, gvh:HMPREF9231_0708, phau:PH4a_17015, gvh:HMPREF9231_0377, gva:HMPREF0424_0298, stur:STURON_00823, gvg:HMPREF0421_20576, gva:HMPREF0424_0902, apv:Apar_0129, snu:SPNA45_01674, gvg:HMPREF0421_21329, gvh:HMPREF9231_0758, gvg:HMPREF0421_21328, gvh:HMPREF9231_1170, gvg:HMPREF0421_21326, gvg:HMPREF0421_20790

Subsystem: Pentose phosphate pathway